EMBL GEMs Lactobacillus agilis La3: Nitrogen metabolism
Organism: Lactobacillus agilis La3
3 reactions.
The model file names no subsystems; reactions are grouped by the subsystem or pathway that their identifiers have in BiGG, VMH, KEGG or MetaCyc, so a group may be only a fragment of its pathway.

reaction | equation | compartment | EC | gene rule | PMID
NO3R2bpp: Nitrate reductase (Menaquinol-8) (periplasm) | Menaquinol 8 [cytosol] + Nitrate [periplasm] → Menaquinone 8 [cytosol] + H2O [periplasm] + Nitrite [periplasm] | several | 1.7.99.4 | - | -
NTRIR3pp: Nitrite Reductase (Ubiquinole-8, periplasm) | 3 Ubiquinol-8 [cytosol] + 2 H+ [periplasm] + Nitrite [periplasm] → 3 Ubiquinone-8 [cytosol] + 2 H2O [periplasm] + Ammonium [periplasm] | several | - | - | -
NTRIR4pp: Nitrite Reductase (Menaquinole-8, periplasm) | 3 Menaquinol 8 [cytosol] + 2 H+ [periplasm] + Nitrite [periplasm] → 3 Menaquinone 8 [cytosol] + 2 H2O [periplasm] + Ammonium [periplasm] | several | - | - | -